# Fatty acid metabolism - Kluyvera sp. CRP
KEGG pathway klu01212
Organism: Kluyvera sp. CRP (Prokaryotes > Bacteria > Enterobacteria > Kluyvera)
Derived from the reference map by orthology, which does not show that the pathway is active here.
Class: Pathway map

## Fatty acid biosynthesis, elongation (module M00083, complete in this genome)
Step 1: Acetyl-[acyl-carrier protein] + Malonyl-[acyl-carrier protein] => Acetoacetyl-[acp]. Acetyl-[acyl-carrier protein] + Malonyl-[acyl-carrier protein] <=> Acetoacetyl-[acp] + CO2 + Acyl-carrier protein (R04355, EC 2.3.1.179, 2.3.1.41). Catalysed by 3-oxoacyl-[acyl-carrier-protein] synthase I: K7B04_13880, fabB (K7B04_22355); 3-oxoacyl-[acyl-carrier-protein] synthase II: K7B04_13865, fabF (K7B04_14675).
Step 2: Acetoacetyl-[acp] => (3R)-3-Hydroxybutanoyl-[acyl-carrier protein]. (3R)-3-Hydroxybutanoyl-[acyl-carrier protein] + NADP+ <=> Acetoacetyl-[acp] + NADPH + H+ (R04533, EC 1.1.1.100). Catalysed by 3-oxoacyl-[acyl-carrier protein] reductase: K7B04_10355, K7B04_13870, K7B04_14060, fabG (K7B04_14665), K7B04_19185.
Step 3: (3R)-3-Hydroxybutanoyl-[acyl-carrier protein] => But-2-enoyl-[acyl-carrier protein]. (3R)-3-Hydroxybutanoyl-[acyl-carrier protein] <=> But-2-enoyl-[acyl-carrier protein] + H2O (R04428, EC 4.2.1.59). Catalysed by 3-hydroxyacyl-[acyl-carrier protein] dehydratase / trans-2-decenoyl-[acyl-carrier protein] isomerase: fabA (K7B04_13655); 3-hydroxyacyl-[acyl-carrier-protein] dehydratase: fabZ (K7B04_00520).
Step 4: But-2-enoyl-[acyl-carrier protein] => Butyryl-[acp]. Butyryl-[acp] + NAD+ <=> But-2-enoyl-[acyl-carrier protein] + NADH + H+ (R04429, EC 1.3.1.9). Catalysed by enoyl-[acyl-carrier protein] reductase I: fabI (K7B04_15945); enoyl-[acyl-carrier protein] reductase / trans-2-enoyl-CoA reductase (NAD+): K7B04_04160. Alternatively: Butyryl-[acp] + NADP+ <=> But-2-enoyl-[acyl-carrier protein] + NADPH + H+ (R04430, EC 1.3.1.10). Catalysed by enoyl-[acyl-carrier protein] reductase I: fabI.
Step 5: Butyryl-[acp] + Malonyl-[acyl-carrier protein] => 3-Oxohexanoyl-[acp]. Butyryl-[acp] + Malonyl-[acyl-carrier protein] <=> 3-Oxohexanoyl-[acp] + CO2 + Acyl-carrier protein (R04952, EC 2.3.1.179, 2.3.1.41). Catalysed by 3-oxoacyl-[acyl-carrier-protein] synthase I: K7B04_13880, fabB; 3-oxoacyl-[acyl-carrier-protein] synthase II: K7B04_13865, fabF.
Step 6: 3-Oxohexanoyl-[acp] => (3R)-3-Hydroxyhexanoyl-[acyl-carrier protein]. (3R)-3-Hydroxyhexanoyl-[acyl-carrier protein] + NADP+ <=> 3-Oxohexanoyl-[acp] + NADPH + H+ (R04953, EC 1.1.1.100). Catalysed by 3-oxoacyl-[acyl-carrier protein] reductase: K7B04_10355, K7B04_13870, K7B04_14060, fabG, K7B04_19185.
Step 7: (3R)-3-Hydroxyhexanoyl-[acyl-carrier protein] => trans-Hex-2-enoyl-[acp]. (3R)-3-Hydroxyhexanoyl-[acyl-carrier protein] <=> trans-Hex-2-enoyl-[acp] + H2O (R04954, EC 4.2.1.59). Catalysed by 3-hydroxyacyl-[acyl-carrier protein] dehydratase / trans-2-decenoyl-[acyl-carrier protein] isomerase: fabA; 3-hydroxyacyl-[acyl-carrier-protein] dehydratase: fabZ.
Step 8: trans-Hex-2-enoyl-[acp] => Hexanoyl-[acp]. Hexanoyl-[acp] + NAD+ <=> trans-Hex-2-enoyl-[acp] + NADH + H+ (R04955, EC 1.3.1.9). Catalysed by enoyl-[acyl-carrier protein] reductase I: fabI; enoyl-[acyl-carrier protein] reductase / trans-2-enoyl-CoA reductase (NAD+): K7B04_04160. Alternatively: Hexanoyl-[acp] + NADP+ <=> trans-Hex-2-enoyl-[acp] + NADPH + H+ (R04956, EC 1.3.1.10). Catalysed by enoyl-[acyl-carrier protein] reductase I: fabI.
Step 9: Hexanoyl-[acp] + Malonyl-[acyl-carrier protein] => 3-Oxooctanoyl-[acp]. Hexanoyl-[acp] + Malonyl-[acyl-carrier protein] <=> 3-Oxooctanoyl-[acp] + CO2 + Acyl-carrier protein (R04957, EC 2.3.1.179, 2.3.1.41). Catalysed by 3-oxoacyl-[acyl-carrier-protein] synthase I: K7B04_13880, fabB; 3-oxoacyl-[acyl-carrier-protein] synthase II: K7B04_13865, fabF.
Step 10: 3-Oxooctanoyl-[acp] => (3R)-3-Hydroxyoctanoyl-[acyl-carrier protein]. (3R)-3-Hydroxyoctanoyl-[acyl-carrier protein] + NADP+ <=> 3-Oxooctanoyl-[acp] + NADPH + H+ (R04536, EC 1.1.1.100). Catalysed by 3-oxoacyl-[acyl-carrier protein] reductase: K7B04_10355, K7B04_13870, K7B04_14060, fabG, K7B04_19185.
Step 11: (3R)-3-Hydroxyoctanoyl-[acyl-carrier protein] => trans-Oct-2-enoyl-[acp]. (3R)-3-Hydroxyoctanoyl-[acyl-carrier protein] <=> trans-Oct-2-enoyl-[acp] + H2O (R04537, EC 4.2.1.59). Catalysed by 3-hydroxyacyl-[acyl-carrier protein] dehydratase / trans-2-decenoyl-[acyl-carrier protein] isomerase: fabA; 3-hydroxyacyl-[acyl-carrier-protein] dehydratase: fabZ.
Step 12: trans-Oct-2-enoyl-[acp] => Octanoyl-[acp]. Octanoyl-[acp] + NAD+ <=> trans-Oct-2-enoyl-[acp] + NADH + H+ (R04958, EC 1.3.1.9). Catalysed by enoyl-[acyl-carrier protein] reductase I: fabI; enoyl-[acyl-carrier protein] reductase / trans-2-enoyl-CoA reductase (NAD+): K7B04_04160. Alternatively: Octanoyl-[acp] + NADP+ <=> trans-Oct-2-enoyl-[acp] + NADPH + H+ (R04959, EC 1.3.1.10). Catalysed by enoyl-[acyl-carrier protein] reductase I: fabI.
Step 13: Octanoyl-[acp] + Malonyl-[acyl-carrier protein] => 3-Oxodecanoyl-[acp]. Octanoyl-[acp] + Malonyl-[acyl-carrier protein] <=> 3-Oxodecanoyl-[acp] + CO2 + Acyl-carrier protein (R04960, EC 2.3.1.179, 2.3.1.41). Catalysed by 3-oxoacyl-[acyl-carrier-protein] synthase I: K7B04_13880, fabB; 3-oxoacyl-[acyl-carrier-protein] synthase II: K7B04_13865, fabF.
Step 14: 3-Oxodecanoyl-[acp] => (3R)-3-Hydroxydecanoyl-[acyl-carrier protein]. (3R)-3-Hydroxydecanoyl-[acyl-carrier protein] + NADP+ <=> 3-Oxodecanoyl-[acp] + NADPH (R04534, EC 1.1.1.100). Catalysed by 3-oxoacyl-[acyl-carrier protein] reductase: K7B04_10355, K7B04_13870, K7B04_14060, fabG, K7B04_19185.
Step 15: (3R)-3-Hydroxydecanoyl-[acyl-carrier protein] => trans-Dec-2-enoyl-[acp]. (3R)-3-Hydroxydecanoyl-[acyl-carrier protein] <=> trans-Dec-2-enoyl-[acp] + H2O (R04535, EC 4.2.1.59). Catalysed by 3-hydroxyacyl-[acyl-carrier protein] dehydratase / trans-2-decenoyl-[acyl-carrier protein] isomerase: fabA; 3-hydroxyacyl-[acyl-carrier-protein] dehydratase: fabZ.
Step 16: trans-Dec-2-enoyl-[acp] => Decanoyl-[acp]. Decanoyl-[acp] + NAD+ <=> trans-Dec-2-enoyl-[acp] + NADH + H+ (R04961, EC 1.3.1.9). Catalysed by enoyl-[acyl-carrier protein] reductase I: fabI; enoyl-[acyl-carrier protein] reductase / trans-2-enoyl-CoA reductase (NAD+): K7B04_04160. Alternatively: Decanoyl-[acp] + NADP+ <=> trans-Dec-2-enoyl-[acp] + NADPH + H+ (R04962, EC 1.3.1.10). Catalysed by enoyl-[acyl-carrier protein] reductase I: fabI.
Step 17: Decanoyl-[acp] + Malonyl-[acyl-carrier protein] => 3-Oxododecanoyl-[acp]. Decanoyl-[acp] + Malonyl-[acyl-carrier protein] <=> 3-Oxododecanoyl-[acp] + CO2 + Acyl-carrier protein (R04963, EC 2.3.1.179, 2.3.1.41). Catalysed by 3-oxoacyl-[acyl-carrier-protein] synthase I: K7B04_13880, fabB; 3-oxoacyl-[acyl-carrier-protein] synthase II: K7B04_13865, fabF.
Step 18: 3-Oxododecanoyl-[acp] => (3R)-3-Hydroxydodecanoyl-[acyl-carrier protein]. (3R)-3-Hydroxydodecanoyl-[acyl-carrier protein] + NADP+ <=> 3-Oxododecanoyl-[acp] + NADPH + H+ (R04964, EC 1.1.1.100). Catalysed by 3-oxoacyl-[acyl-carrier protein] reductase: K7B04_10355, K7B04_13870, K7B04_14060, fabG, K7B04_19185.
Step 19: (3R)-3-Hydroxydodecanoyl-[acyl-carrier protein] => trans-Dodec-2-enoyl-[acp]. (3R)-3-Hydroxydodecanoyl-[acyl-carrier protein] <=> trans-Dodec-2-enoyl-[acp] + H2O (R04965, EC 4.2.1.59). Catalysed by 3-hydroxyacyl-[acyl-carrier protein] dehydratase / trans-2-decenoyl-[acyl-carrier protein] isomerase: fabA; 3-hydroxyacyl-[acyl-carrier-protein] dehydratase: fabZ.
Step 20: trans-Dodec-2-enoyl-[acp] => Dodecanoyl-[acyl-carrier protein]. Dodecanoyl-[acyl-carrier protein] + NAD+ <=> trans-Dodec-2-enoyl-[acp] + NADH + H+ (R04724, EC 1.3.1.9). Catalysed by enoyl-[acyl-carrier protein] reductase I: fabI; enoyl-[acyl-carrier protein] reductase / trans-2-enoyl-CoA reductase (NAD+): K7B04_04160. Alternatively: Dodecanoyl-[acyl-carrier protein] + NADP+ <=> trans-Dodec-2-enoyl-[acp] + NADPH + H+ (R04725, EC 1.3.1.10). Catalysed by enoyl-[acyl-carrier protein] reductase I: fabI.
Step 21: Dodecanoyl-[acyl-carrier protein] + Malonyl-[acyl-carrier protein] => 3-Oxotetradecanoyl-[acp]. Dodecanoyl-[acyl-carrier protein] + Malonyl-[acyl-carrier protein] <=> 3-Oxotetradecanoyl-[acp] + CO2 + Acyl-carrier protein (R04726, EC 2.3.1.179, 2.3.1.41). Catalysed by 3-oxoacyl-[acyl-carrier-protein] synthase I: K7B04_13880, fabB; 3-oxoacyl-[acyl-carrier-protein] synthase II: K7B04_13865, fabF.
Step 22: 3-Oxotetradecanoyl-[acp] => (3R)-3-Hydroxytetradecanoyl-[acyl-carrier protein]. (3R)-3-Hydroxytetradecanoyl-[acyl-carrier protein] + NADP+ <=> 3-Oxotetradecanoyl-[acp] + NADPH + H+ (R04566, EC 1.1.1.100). Catalysed by 3-oxoacyl-[acyl-carrier protein] reductase: K7B04_10355, K7B04_13870, K7B04_14060, fabG, K7B04_19185.
Step 23: (3R)-3-Hydroxytetradecanoyl-[acyl-carrier protein] => trans-Tetradec-2-enoyl-[acp]. (3R)-3-Hydroxytetradecanoyl-[acyl-carrier protein] <=> trans-Tetradec-2-enoyl-[acp] + H2O (R04568, EC 4.2.1.59). Catalysed by 3-hydroxyacyl-[acyl-carrier protein] dehydratase / trans-2-decenoyl-[acyl-carrier protein] isomerase: fabA; 3-hydroxyacyl-[acyl-carrier-protein] dehydratase: fabZ.
Step 24: trans-Tetradec-2-enoyl-[acp] => Tetradecanoyl-[acp]. Tetradecanoyl-[acp] + NAD+ <=> trans-Tetradec-2-enoyl-[acp] + NADH + H+ (R04966, EC 1.3.1.9). Catalysed by enoyl-[acyl-carrier protein] reductase I: fabI; enoyl-[acyl-carrier protein] reductase / trans-2-enoyl-CoA reductase (NAD+): K7B04_04160. Alternatively: Tetradecanoyl-[acp] + NADP+ <=> trans-Tetradec-2-enoyl-[acp] + NADPH + H+ (R04967, EC 1.3.1.10). Catalysed by enoyl-[acyl-carrier protein] reductase I: fabI.
Step 25: Tetradecanoyl-[acp] + Malonyl-[acyl-carrier protein] => 3-Oxohexadecanoyl-[acp]. Tetradecanoyl-[acp] + Malonyl-[acyl-carrier protein] <=> 3-Oxohexadecanoyl-[acp] + CO2 + Acyl-carrier protein (R04968, EC 2.3.1.179, 2.3.1.41). Catalysed by 3-oxoacyl-[acyl-carrier-protein] synthase I: K7B04_13880, fabB; 3-oxoacyl-[acyl-carrier-protein] synthase II: K7B04_13865, fabF.
Step 26: 3-Oxohexadecanoyl-[acp] => (3R)-3-Hydroxypalmitoyl-[acyl-carrier protein]. (3R)-3-Hydroxypalmitoyl-[acyl-carrier protein] + NADP+ <=> 3-Oxohexadecanoyl-[acp] + NADPH + H+ (R04543, EC 1.1.1.100). Catalysed by 3-oxoacyl-[acyl-carrier protein] reductase: K7B04_10355, K7B04_13870, K7B04_14060, fabG, K7B04_19185.
Step 27: (3R)-3-Hydroxypalmitoyl-[acyl-carrier protein] => trans-Hexadec-2-enoyl-[acp]. (3R)-3-Hydroxypalmitoyl-[acyl-carrier protein] <=> trans-Hexadec-2-enoyl-[acp] + H2O (R04544, EC 4.2.1.59). Catalysed by 3-hydroxyacyl-[acyl-carrier protein] dehydratase / trans-2-decenoyl-[acyl-carrier protein] isomerase: fabA; 3-hydroxyacyl-[acyl-carrier-protein] dehydratase: fabZ.
Step 28: trans-Hexadec-2-enoyl-[acp] => Hexadecanoyl-[acp]. Hexadecanoyl-[acp] + NAD+ <=> trans-Hexadec-2-enoyl-[acp] + NADH + H+ (R04969, EC 1.3.1.9). Catalysed by enoyl-[acyl-carrier protein] reductase I: fabI; enoyl-[acyl-carrier protein] reductase / trans-2-enoyl-CoA reductase (NAD+): K7B04_04160. Alternatively: Hexadecanoyl-[acp] + NADP+ <=> trans-Hexadec-2-enoyl-[acp] + NADPH + H+ (R04970, EC 1.3.1.10). Catalysed by enoyl-[acyl-carrier protein] reductase I: fabI.

## beta-Oxidation (module M00087, complete in this genome)
Step 1: Palmitoyl-CoA => trans-Hexadec-2-enoyl-CoA. Palmitoyl-CoA + FAD <=> trans-Hexadec-2-enoyl-CoA + FADH2 (R01279, EC 1.3.99.-). Catalysed by acyl-CoA dehydrogenase: fadE (K7B04_00280).
Step 2: trans-Hexadec-2-enoyl-CoA <=> (S)-3-Hydroxyhexadecanoyl-CoA. (S)-3-Hydroxyhexadecanoyl-CoA <=> trans-Hexadec-2-enoyl-CoA + H2O (R04738, EC 4.2.1.17). Catalysed by enoyl-CoA hydratase: K7B04_17180; 3-hydroxyacyl-CoA dehydrogenase / enoyl-CoA hydratase / 3-hydroxybutyryl-CoA epimerase: fadJ (K7B04_22405); 3-hydroxyacyl-CoA dehydrogenase / enoyl-CoA hydratase / 3-hydroxybutyryl-CoA epimerase / enoyl-CoA isomerase: fadB (K7B04_03780).
Step 3: (S)-3-Hydroxyhexadecanoyl-CoA <=> 3-Oxopalmitoyl-CoA. (S)-3-Hydroxyhexadecanoyl-CoA + NAD+ <=> 3-Oxopalmitoyl-CoA + NADH + H+ (R04737, EC 1.1.1.35). Catalysed by 3-hydroxyacyl-CoA dehydrogenase / enoyl-CoA hydratase / 3-hydroxybutyryl-CoA epimerase: fadJ; 3-hydroxyacyl-CoA dehydrogenase / enoyl-CoA hydratase / 3-hydroxybutyryl-CoA epimerase / enoyl-CoA isomerase: fadB.
Step 4: 3-Oxopalmitoyl-CoA <=> Tetradecanoyl-CoA + Acetyl-CoA. Tetradecanoyl-CoA + Acetyl-CoA <=> CoA + 3-Oxopalmitoyl-CoA (R03991, EC 2.3.1.16). Catalysed by acetyl-CoA acyltransferase: fadA (K7B04_03785), fadI (K7B04_22410).
Step 5: Tetradecanoyl-CoA => trans-Tetradec-2-enoyl-CoA. Tetradecanoyl-CoA + FAD <=> trans-Tetradec-2-enoyl-CoA + FADH2 (R03990, EC 1.3.99.-). Catalysed by acyl-CoA dehydrogenase: fadE.
Step 6: trans-Tetradec-2-enoyl-CoA <=> (S)-3-Hydroxytetradecanoyl-CoA. (S)-3-Hydroxytetradecanoyl-CoA <=> trans-Tetradec-2-enoyl-CoA + H2O (R04740, EC 4.2.1.17). Catalysed by enoyl-CoA hydratase: K7B04_17180; 3-hydroxyacyl-CoA dehydrogenase / enoyl-CoA hydratase / 3-hydroxybutyryl-CoA epimerase: fadJ; 3-hydroxyacyl-CoA dehydrogenase / enoyl-CoA hydratase / 3-hydroxybutyryl-CoA epimerase / enoyl-CoA isomerase: fadB.
Step 7: (S)-3-Hydroxytetradecanoyl-CoA <=> 3-Oxotetradecanoyl-CoA. (S)-3-Hydroxytetradecanoyl-CoA + NAD+ <=> 3-Oxotetradecanoyl-CoA + NADH (R04739, EC 1.1.1.35). Catalysed by 3-hydroxyacyl-CoA dehydrogenase / enoyl-CoA hydratase / 3-hydroxybutyryl-CoA epimerase: fadJ; 3-hydroxyacyl-CoA dehydrogenase / enoyl-CoA hydratase / 3-hydroxybutyryl-CoA epimerase / enoyl-CoA isomerase: fadB.
Step 8: 3-Oxotetradecanoyl-CoA <=> Lauroyl-CoA + Acetyl-CoA. Lauroyl-CoA + Acetyl-CoA <=> CoA + 3-Oxotetradecanoyl-CoA (R03858, EC 2.3.1.16). Catalysed by acetyl-CoA acyltransferase: fadA, fadI.
Step 9: Lauroyl-CoA => 2-trans-Dodecenoyl-CoA. Lauroyl-CoA + FAD <=> 2-trans-Dodecenoyl-CoA + FADH2 (R03857, EC 1.3.99.-). Catalysed by acyl-CoA dehydrogenase: fadE.
Step 10: 2-trans-Dodecenoyl-CoA <=> (S)-3-Hydroxydodecanoyl-CoA. (S)-3-Hydroxydodecanoyl-CoA <=> 2-trans-Dodecenoyl-CoA + H2O (R04170, EC 4.2.1.17). Catalysed by enoyl-CoA hydratase: K7B04_17180; 3-hydroxyacyl-CoA dehydrogenase / enoyl-CoA hydratase / 3-hydroxybutyryl-CoA epimerase: fadJ; 3-hydroxyacyl-CoA dehydrogenase / enoyl-CoA hydratase / 3-hydroxybutyryl-CoA epimerase / enoyl-CoA isomerase: fadB.
Step 11: (S)-3-Hydroxydodecanoyl-CoA <=> 3-Oxododecanoyl-CoA. (S)-3-Hydroxydodecanoyl-CoA + NAD+ <=> 3-Oxododecanoyl-CoA + NADH + H+ (R04741, EC 1.1.1.35). Catalysed by 3-hydroxyacyl-CoA dehydrogenase / enoyl-CoA hydratase / 3-hydroxybutyryl-CoA epimerase: fadJ; 3-hydroxyacyl-CoA dehydrogenase / enoyl-CoA hydratase / 3-hydroxybutyryl-CoA epimerase / enoyl-CoA isomerase: fadB.
Step 12: 3-Oxododecanoyl-CoA <=> Decanoyl-CoA + Acetyl-CoA. Decanoyl-CoA + Acetyl-CoA <=> CoA + 3-Oxododecanoyl-CoA (R04742, EC 2.3.1.16). Catalysed by acetyl-CoA acyltransferase: fadA, fadI.
Step 13: Decanoyl-CoA => trans-Dec-2-enoyl-CoA. Decanoyl-CoA + FAD <=> trans-Dec-2-enoyl-CoA + FADH2 (R04754, EC 1.3.99.-). Catalysed by acyl-CoA dehydrogenase: fadE.
Step 14: trans-Dec-2-enoyl-CoA <=> (S)-Hydroxydecanoyl-CoA. (S)-Hydroxydecanoyl-CoA <=> trans-Dec-2-enoyl-CoA + H2O (R04744, EC 4.2.1.17). Catalysed by enoyl-CoA hydratase: K7B04_17180; 3-hydroxyacyl-CoA dehydrogenase / enoyl-CoA hydratase / 3-hydroxybutyryl-CoA epimerase: fadJ; 3-hydroxyacyl-CoA dehydrogenase / enoyl-CoA hydratase / 3-hydroxybutyryl-CoA epimerase / enoyl-CoA isomerase: fadB.
Step 15: (S)-Hydroxydecanoyl-CoA <=> 3-Oxodecanoyl-CoA. Reaction R04743. No gene is listed for this step.
Step 16: 3-Oxodecanoyl-CoA <=> Octanoyl-CoA + Acetyl-CoA. Octanoyl-CoA + Acetyl-CoA <=> CoA + 3-Oxodecanoyl-CoA (R03778, EC 2.3.1.16). Catalysed by acetyl-CoA acyltransferase: fadA, fadI.
Step 17: Octanoyl-CoA => trans-Oct-2-enoyl-CoA. Octanoyl-CoA + FAD <=> trans-Oct-2-enoyl-CoA + FADH2 (R03777, EC 1.3.99.-). Catalysed by acyl-CoA dehydrogenase: fadE.
Step 18: trans-Oct-2-enoyl-CoA <=> (S)-3-Hydroxyoctanoyl-CoA. (S)-3-Hydroxyoctanoyl-CoA <=> trans-Oct-2-enoyl-CoA + H2O (R04746, EC 4.2.1.17). Catalysed by enoyl-CoA hydratase: K7B04_17180; 3-hydroxyacyl-CoA dehydrogenase / enoyl-CoA hydratase / 3-hydroxybutyryl-CoA epimerase: fadJ; 3-hydroxyacyl-CoA dehydrogenase / enoyl-CoA hydratase / 3-hydroxybutyryl-CoA epimerase / enoyl-CoA isomerase: fadB.
Step 19: (S)-3-Hydroxyoctanoyl-CoA <=> 3-Oxooctanoyl-CoA. (S)-3-Hydroxyoctanoyl-CoA + NAD+ <=> 3-Oxooctanoyl-CoA + NADH + H+ (R04745, EC 1.1.1.35). Catalysed by 3-hydroxyacyl-CoA dehydrogenase / enoyl-CoA hydratase / 3-hydroxybutyryl-CoA epimerase: fadJ; 3-hydroxyacyl-CoA dehydrogenase / enoyl-CoA hydratase / 3-hydroxybutyryl-CoA epimerase / enoyl-CoA isomerase: fadB.
Step 20: 3-Oxooctanoyl-CoA <=> Hexanoyl-CoA + Acetyl-CoA. Hexanoyl-CoA + Acetyl-CoA <=> CoA + 3-Oxooctanoyl-CoA (R04747, EC 2.3.1.16). Catalysed by acetyl-CoA acyltransferase: fadA, fadI.
Step 21: Hexanoyl-CoA => trans-Hex-2-enoyl-CoA. Hexanoyl-CoA + FAD <=> trans-Hex-2-enoyl-CoA + FADH2 (R04751, EC 1.3.99.-). Catalysed by acyl-CoA dehydrogenase: fadE.
Step 22: trans-Hex-2-enoyl-CoA <=> (S)-Hydroxyhexanoyl-CoA. (S)-Hydroxyhexanoyl-CoA <=> trans-Hex-2-enoyl-CoA + H2O (R04749, EC 4.2.1.17). Catalysed by enoyl-CoA hydratase: K7B04_17180; 3-hydroxyacyl-CoA dehydrogenase / enoyl-CoA hydratase / 3-hydroxybutyryl-CoA epimerase: fadJ; 3-hydroxyacyl-CoA dehydrogenase / enoyl-CoA hydratase / 3-hydroxybutyryl-CoA epimerase / enoyl-CoA isomerase: fadB.
Step 23: (S)-Hydroxyhexanoyl-CoA <=> 3-Oxohexanoyl-CoA. (S)-Hydroxyhexanoyl-CoA + NAD+ <=> 3-Oxohexanoyl-CoA + NADH + H+ (R04748, EC 1.1.1.35). Catalysed by 3-hydroxyacyl-CoA dehydrogenase / enoyl-CoA hydratase / 3-hydroxybutyryl-CoA epimerase: fadJ; 3-hydroxyacyl-CoA dehydrogenase / enoyl-CoA hydratase / 3-hydroxybutyryl-CoA epimerase / enoyl-CoA isomerase: fadB.
Step 24: 3-Oxohexanoyl-CoA <=> Butanoyl-CoA + Acetyl-CoA. Acetyl-CoA + Butanoyl-CoA <=> CoA + 3-Oxohexanoyl-CoA (R01177, EC 2.3.1.16, 2.3.1.9). Catalysed by acetyl-CoA C-acetyltransferase: K7B04_09505; acetyl-CoA acyltransferase: fadA, fadI.
Step 25: Butanoyl-CoA <=> Crotonoyl-CoA. Butanoyl-CoA + FAD <=> FADH2 + Crotonoyl-CoA (R01175, EC 1.3.99.-). Catalysed by acyl-CoA dehydrogenase: fadE.
Step 26: Crotonoyl-CoA <=> (S)-3-Hydroxybutanoyl-CoA. (S)-3-Hydroxybutanoyl-CoA <=> Crotonoyl-CoA + H2O (R03026, EC 4.2.1.17). Catalysed by enoyl-CoA hydratase: K7B04_17180; 3-hydroxyacyl-CoA dehydrogenase / enoyl-CoA hydratase / 3-hydroxybutyryl-CoA epimerase: fadJ; 3-hydroxyacyl-CoA dehydrogenase / enoyl-CoA hydratase / 3-hydroxybutyryl-CoA epimerase / enoyl-CoA isomerase: fadB.
Step 27: (S)-3-Hydroxybutanoyl-CoA <=> Acetoacetyl-CoA. (S)-3-Hydroxybutanoyl-CoA + NAD+ <=> Acetoacetyl-CoA + NADH + H+ (R01975, EC 1.1.1.35). Catalysed by 3-hydroxyacyl-CoA dehydrogenase / enoyl-CoA hydratase / 3-hydroxybutyryl-CoA epimerase: fadJ; 3-hydroxyacyl-CoA dehydrogenase / enoyl-CoA hydratase / 3-hydroxybutyryl-CoA epimerase / enoyl-CoA isomerase: fadB.
Step 28: Acetoacetyl-CoA <=> Acetyl-CoA. 2 Acetyl-CoA <=> CoA + Acetoacetyl-CoA (R00238, EC 2.3.1.16, 2.3.1.9). Catalysed by acetyl-CoA C-acetyltransferase: K7B04_09505; acetyl-CoA acyltransferase: fadA, fadI.

## Fatty acid biosynthesis, initiation (module M00082, complete in this genome)
Step 1: Acetyl-CoA => Malonyl-CoA. ATP + Acetyl-CoA + HCO3- <=> ADP + Orthophosphate + Malonyl-CoA (R00742, EC 6.4.1.2). Catalysed by acetyl-CoA carboxylase, biotin carboxylase subunit: accC (K7B04_07640); acetyl-CoA carboxylase carboxyl transferase subunit alpha: accA (K7B04_00495); acetyl-CoA carboxylase carboxyl transferase subunit beta: accD (K7B04_22310); acetyl-CoA carboxylase biotin carboxyl carrier protein: accB (K7B04_07645).
Step 2: Malonyl-CoA => Malonyl-[acyl-carrier protein]. Malonyl-CoA + Acyl-carrier protein <=> CoA + Malonyl-[acyl-carrier protein] (R01626, EC 2.3.1.39). Catalysed by [acyl-carrier-protein] S-malonyltransferase: fabD (K7B04_14660).
Step 3: From the substrate of step 1: Acetyl-CoA => Acetyl-[acyl-carrier protein]. Reaction R01624. No gene is listed for this step.
Step 4: Acetyl-[acyl-carrier protein] + Malonyl-[acyl-carrier protein] => Acetoacetyl-[acp]. Reaction R04355 (K7B04_13880, fabB, K7B04_13865, fabF), as in step 1 of module M00083.
- Alternative to steps 3-4: Acetyl-CoA + Malonyl-[acyl-carrier protein] => Acetoacetyl-[acp]. Acetyl-CoA + Malonyl-[acyl-carrier protein] <=> Acetoacetyl-[acp] + CoA + CO2 (R10707, EC 2.3.1.180). Catalysed by 3-oxoacyl-[acyl-carrier-protein] synthase III: K7B04_14655.

## Further reactions
- Hexadecanoic acid => Palmitoyl-CoA. ATP + Hexadecanoic acid + CoA <=> AMP + Palmitoyl-CoA + Diphosphate (R01280, EC 6.2.1.3). Catalysed by long-chain-fatty-acid---CoA ligase: fadD (K7B04_19345).
- Hexadecanoyl-[acp] => 3-Oxostearoyl-[acp]. Hexadecanoyl-[acp] + Malonyl-[acyl-carrier protein] <=> 3-Oxostearoyl-[acp] + Acyl-carrier protein + CO2 (R07762, EC 2.3.1.179, 2.3.1.41). Catalysed by 3-oxoacyl-[acyl-carrier-protein] synthase I: K7B04_13880, fabB; 3-oxoacyl-[acyl-carrier-protein] synthase II: K7B04_13865, fabF.
- 3-Oxostearoyl-[acp] => (3R)-3-Hydroxyoctadecanoyl-[acyl-carrier protein]. 3-Oxostearoyl-[acp] + NADPH + H+ <=> (3R)-3-Hydroxyoctadecanoyl-[acyl-carrier protein] + NADP+ (R07763, EC 1.1.1.100). Catalysed by 3-oxoacyl-[acyl-carrier protein] reductase: K7B04_10355, K7B04_13870, K7B04_14060, fabG, K7B04_19185.
- (3R)-3-Hydroxyoctadecanoyl-[acyl-carrier protein] => (2E)-Octadecenoyl-[acp]. (3R)-3-Hydroxyoctadecanoyl-[acyl-carrier protein] <=> (2E)-Octadecenoyl-[acp] + H2O (R07764, EC 2.3.1.-, 4.2.1.-). Catalysed by 3-hydroxyacyl-[acyl-carrier-protein] dehydratase: fabZ.
- (2E)-Octadecenoyl-[acp] => Octadecanoyl-[acyl-carrier protein]. (2E)-Octadecenoyl-[acp] + NADH + H+ <=> Octadecanoyl-[acyl-carrier protein] + NAD+ (R07765, EC 1.3.1.9). Catalysed by enoyl-[acyl-carrier protein] reductase I: fabI.

## Modules complete in this genome
- beta-Oxidation, acyl-CoA synthesis (M00086)
- Fatty acid biosynthesis, initiation (M00082)
- Fatty acid biosynthesis, elongation (M00083)
- beta-Oxidation (M00087)

## Related pathways
- Citrate cycle (TCA cycle)
